# Phospholipid Biosynthesis CL(12:0/14:1(11Z)/18:0/26:1(9Z)) (PW757979)

Organism: Escherichia coli
Category: Metabolic

## Summary
Phospholipids are membrane components in E. coli. The major phospholipids of E. coli are phosphatidylethanolamine, phosphatidylglycerol and cardiolipin. All phospholipids contain sn-glycerol-3-phosphate esterified with fatty acids at the sn-1 and sn-2 positions. The reaction starts from a glycerone phosphate (dihydroxyacetone phosphate) produced in glycolysis. The glycerone phosphate is transformed to a sn-glycerol 3-phosphate (glycerol 3 phosphate) by NADPH driven glycerol-3-phosphate dehydrogenase. Sn-glycerol 3-phosphate is transformed to a 1-acyl-sn-glycerol 3-phosphate(1-oleyl-2-lyso-phosphatidate , 1-palmitoylglycerol 3-phosphate , 1-stearoyl-sn-glycerol 3-phosphate). This can be achieve by a sn-glycerol-3-phosphate 1-0-acyltransferase that interacts either with a long-chain acyl-CoA or with an acyl-[acp]. The 1-acyl-sn-glycerol 3-phosphate is transformed into a 1,2-diacyl-sn-glycerol 3-phosphate through a 1-acylglycerol-3-phosphate O-acyltransferase. This compound is then converted into a CPD-diacylglycerol through a CTP (phosphatidate cytididyltransferase. CPD-diacylglycerol can be transformed either to a L-1-phosphatidylserine or a L-1-phosphatidylglycerol-phosphate through a phosphatidylserine synthase or a phosphatidylglycerophosphate synthase respectively. The L-1-phosphatidylserine transforms into L-1-phosphatidylethanolamine through a phosphatidylserine decarboxylase, o the other hand L-1-phosphatidylglycerol-phosphate gets transformed into a L-1-phosphatidyl-glycerol through a phosphatidylglycerophosphatase. These 2 products combines produce a cardiolipin and a ethanolamine. The L-1 phosphatidyl-glycerol can also interact with cardiolipin synthase resulting in a glycerol and a cardiolipin.

## References
PMID 26443744